# Sulfur cycle - Yersinia pestis Antiqua (biovar Antiqua)
KEGG pathway ypa01320
Organism: Yersinia pestis Antiqua (biovar Antiqua) (Prokaryotes > Bacteria > Enterobacteria > Yersinia)
The steps and any description are KEGG's general ones. This genome's genes are matched to them by orthology.
Class: Pathway map

Sulfur is one of the six most common chemical elements CHNOPS that constitute living organisms. This map shows a biogeochemical cycle of sulfur compounds and how different microorganisms are responsible for chemical transformations under different environments including atmospheric, hydrospheric and lithospheric environments. Details of chemical reactions and responsible enzymes are shown in map00920 for Sulfur metabolism. Here chemical transformations are represented by KEGG modules, including sulfur reduction from elemental sulfur to hydrogen sulfide by sulfur-reducing bacteria and archaea, sulfide oxidation from hydrogen sulfide to elemental sulfur by sulfur-oxidizing phototrophs, sulfur oxidataion from thiosulfate to sulfate by sulfur-oxidizing chemotrophs, dissimilatory sulfate reduction by sulfate-reducing bacteria and archaea, and assimilatory sulfate reduction by both prokaryotes and eukaryotes excluding animals.

Assimilatory sulfate reduction, sulfate => H2S (module M00176, complete in this genome)
Step 1: Sulfate => Adenylyl sulfate. ATP + Sulfate <=> Diphosphate + Adenylyl sulfate (R00529, EC 2.7.7.4). Catalysed by sulfate adenylyltransferase subunit 1: YPA_2778; sulfate adenylyltransferase subunit 2: YPA_2777.
Step 2: Adenylyl sulfate => 3'-Phosphoadenylyl sulfate. ATP + Adenylyl sulfate <=> ADP + 3'-Phosphoadenylyl sulfate (R00509, EC 2.7.1.25). Catalysed by adenylylsulfate kinase: YPA_2779.
Step 3: 3'-Phosphoadenylyl sulfate => Sulfite. Thioredoxin + 3'-Phosphoadenylyl sulfate <=> Thioredoxin disulfide + Sulfite + Adenosine 3',5'-bisphosphate (R02021, EC 1.8.4.8). Catalysed by phosphoadenosine phosphosulfate reductase: YPA_2868.
Step 4: Sulfite => Hydrogen sulfide. Hydrogen sulfide + 3 NADP+ + 3 H2O <=> Sulfite + 3 NADPH + 3 H+ (R00858, EC 1.8.1.2). Catalysed by sulfite reductase (NADPH) flavoprotein alpha-component: YPA_2870; sulfite reductase (NADPH) hemoprotein beta-component: YPA_2869.

Further reactions
Hydrogen sulfide => L-Cysteine. O-Acetyl-L-serine + Hydrogen sulfide <=> L-Cysteine + Acetate (R00897, EC 2.5.1.47). Catalysed by cysteine synthase: YPA_2182, YPA_4106.

Modules complete in this genome
Cysteine biosynthesis, serine => cysteine (M00021)
Assimilatory sulfate reduction, sulfate => H2S (M00176)
